Citric acid cycle in Comamonas testosteroni KF 1
Subsystem of AGORA2 Comamonas testosteroni KF 1, a genome-scale metabolic model of Comamonas testosteroni KF 1, version 2.01. It holds 22 reactions and 17 genes.

1. aconitase (half-reaction A, Citrate hydro-lyase), EC 4.2.1.3
   Citrate <=> cis-Aconitate + H2O  (cytosol)
   Genes: CTESDRAFT_RS06395 or ((CTESDRAFT_RS06490 or CTESDRAFT_RS06395) and CTESDRAFT_RS06490)
   MetaNetX MNXR443

2. aconitase (half-reaction B, Isocitrate hydro-lyase), EC 4.2.1.3
   cis-Aconitate + H2O <=> Isocitrate  (cytosol)
   Genes: CTESDRAFT_RS06395 or ((CTESDRAFT_RS06395 or CTESDRAFT_RS06490) and CTESDRAFT_RS06490)
   MetaNetX MNXR30609

3. isocitrate dehydrogenase NAD irreversible
   Isocitrate + NAD+ => 2-Oxoglutarate + CO2 + NADH  (cytosol)

4. isocitrate dehydrogenase (NADP), EC 1.1.1.42
   Isocitrate + NADP+ <=> 2-Oxoglutarate + CO2 + NADPH  (cytosol)

5. 2-oxoglutarate dehydrogenase, EC 1.2.4.2
   2-Oxoglutarate + H+ + Thiamine diphosphate => 3-Carboxy-1-hydroxypropyl-ThPP + CO2  (cytosol)
   Genes: CTESDRAFT_RS13110
   MetaNetX MNXR70375

6. 3-Carboxy-1-hydroxypropyl-ThPP:lipoamide, EC 1.2.4.2
   3-Carboxy-1-hydroxypropyl-ThPP + lipoamide <=> S-Succinyldihydrolipoamide + Thiamine diphosphate  (cytosol)
   Genes: CTESDRAFT_RS13110
   MetaNetX MNXR79613

7. Isocitrate lyase, EC 4.1.3.1
   Isocitrate => glyoxylate + Succinate  (cytosol)
   Genes: CTESDRAFT_RS07660
   MetaNetX MNXR31733

8. succinate dehydrogenase, EC 1.3.5.2
   FAD + Succinate <=> FADH2 + Fumarate  (cytosol)
   Genes: CTESDRAFT_RS06365 or CTESDRAFT_RS06360 or (CTESDRAFT_RS06350 and CTESDRAFT_RS06355 and unknown gene) or CTESDRAFT_RS18085
   MetaNetX MNXR82874

9. fumarate reductase, EC 1.3.99.1
   Fumarate + Menaquinol 8 => Menaquinone 8 + Succinate  (cytosol)
   Genes: CTESDRAFT_RS06355 or (CTESDRAFT_RS06360 and CTESDRAFT_RS18085 and unknown gene and CTESDRAFT_RS06365 and unknown genes or (CTESDRAFT_RS06350 and CTESDRAFT_RS06355)
   MetaNetX MNXR26704

10. Malate dehydrogenase (menaquinone 8 as acceptor), EC 1.1.5.4
   L-malate + Menaquinone 8 => Menaquinol 8 + Oxaloacetate  (cytosol)
   Genes: CTESDRAFT_RS05065
   MetaNetX MNXR26688

11. Malate Dehydrogenase, EC 1.1.1.299, 1.1.1.37
   L-malate + NAD+ <=> H+ + NADH + Oxaloacetate  (cytosol)
   Genes: CTESDRAFT_RS06375
   Rhea 21435; KEGG R00342; MetaNetX MNXR101439

12. Oxaloacetate synthase, reversible, EC 2.3.3.1, 2.3.3.3, 4.1.3.7
   Citrate + CoA + H+ <=> Acetyl-CoA + H2O + Oxaloacetate  (cytosol)
   Genes: CTESDRAFT_RS06340
   MetaNetX MNXR1298

13. succinate dehydrogenase (irreversible), EC 1.3.5.2
   Ubiquinone-8 + Succinate => Fumarate + Ubiquinol-8  (cytosol)
   Genes: CTESDRAFT_RS06355 or (CTESDRAFT_RS06360 and unknown gene and CTESDRAFT_RS18085 and CTESDRAFT_RS06365 and unknown genes or (CTESDRAFT_RS06350 and CTESDRAFT_RS06355)
   MetaNetX MNXR69008

14. fumarate reductase, EC 1.3.99.1
   2-Demethylmenaquinol 8 + Fumarate => 2-Demethylmenaquinone 8 + Succinate  (cytosol)
   Genes: CTESDRAFT_RS06355 or unknown genes and CTESDRAFT_RS06365 and CTESDRAFT_RS06360 and unknown gene and CTESDRAFT_RS18085) or (CTESDRAFT_RS06355 and CTESDRAFT_RS06350)
   MetaNetX MNXR69006

15. succinyl-CoA synthetase (ADP-forming), EC 6.2.1.5
   ATP + CoA + Succinate <=> ADP + phosphate + Succinyl-CoA  (cytosol)
   Genes: CTESDRAFT_RS25605 and CTESDRAFT_RS25600
   MetaNetX MNXR4958

16. succinyl-CoA:enzyme N6-(dihydrolipoyl)lysine S-succinyltransferase, irreversible
   dihydrolipoamide + Succinyl-CoA => S-Succinyldihydrolipoamide + CoA  (cytosol)
   Genes: CTESDRAFT_RS13105

17. fumarate reductase, EC 1.3.99.1
   Fumarate + Ubiquinol-8 => Ubiquinone-8 + Succinate  (cytosol)

18. Fumarase, EC 4.2.1.2
   Fumarate + H2O <=> L-malate  (cytosol)
   Genes: CTESDRAFT_RS17965 or CTESDRAFT_RS17950
   Rhea 12463; KEGG R01082; MetaNetX MNXR99705

19. (S)-Malate:FAD oxidoreductase, irreversible
   FAD + L-malate => FADH2 + Oxaloacetate  (cytosol)
   Genes: CTESDRAFT_RS05065

20. Malate dehydrogenase (ubiquinone 8 as acceptor), EC 1.1.5.4
   L-malate + Ubiquinone-8 => Oxaloacetate + Ubiquinol-8  (cytosol)
   Genes: CTESDRAFT_RS05065
   MetaNetX MNXR69427

21. Citrate Lyase, EC 4.1.3.6
   Citrate => Acetate + Oxaloacetate  (cytosol)
   Rhea 10763; KEGG R00362; MetaNetX MNXR96731

22. succinate dehyrdogenase, EC 1.3.99.1
   FADH2 + Ubiquinone-8 <=> FAD + Ubiquinol-8  (cytosol)
   Genes: (CTESDRAFT_RS06350 and CTESDRAFT_RS06355) or CTESDRAFT_RS06365 or CTESDRAFT_RS06360
   MetaNetX MNXR84240

Genes: CTESDRAFT_RS13110, CTESDRAFT_RS06395, CTESDRAFT_RS06490, CTESDRAFT_RS06355, CTESDRAFT_RS06360, CTESDRAFT_RS18085, CTESDRAFT_RS06365, CTESDRAFT_RS06350, CTESDRAFT_RS17965, CTESDRAFT_RS17950, CTESDRAFT_RS07660, CTESDRAFT_RS05065, CTESDRAFT_RS06375, CTESDRAFT_RS06340, CTESDRAFT_RS25605, CTESDRAFT_RS25600, CTESDRAFT_RS13105